One subsystem of EMBL GEMs Syntrophus aciditrophicus SB, a genome-scale metabolic model of Syntrophus aciditrophicus SB: 10 reactions and 8 genes.
The model file names no subsystems; reactions are grouped by the subsystem or pathway that their identifiers have in BiGG, VMH, KEGG or MetaCyc, so a group may be only a fragment of its pathway.

1. Calcium transport via ABC system, EC 3.6.3.8
   ATP [cytosol] + H2O [cytosol] + Calcium [extracellular space] → ADP [cytosol] + Calcium [cytosol] + H+ [cytosol] + Phosphate [cytosol]
   Genes: WP_011416035.1

2. Formate dehydrogenase (quinone-8) (periplasm)
   2 H+ [cytosol] + Ubiquinone-8 [cytosol] + Formate [periplasm] → Ubiquinol-8 [cytosol] + CO2 [periplasm] + H+ [periplasm]
   Genes: WP_011418265.1 and WP_011418266.1

3. Formate Dehydrogenase (menaquinone-8) (periplasm)
   2 H+ [cytosol] + Menaquinone 8 [cytosol] + Formate [periplasm] → Menaquinol 8 [cytosol] + CO2 [periplasm] + H+ [periplasm]
   Genes: WP_011418265.1 and WP_011418266.1

4. Glucose dehydrogenase (ubiquinone-8 as acceptor) (periplasm)
   Ubiquinone-8 [cytosol] + D-Glucose [periplasm] + H2O [periplasm] → Ubiquinol-8 [cytosol] + D-Gluconate [periplasm] + H+ [periplasm]
   Genes: WP_083756527.1

5. NADH dehydrogenase (menaquinone-8 & 0 protons)
   H+ + Menaquinone 8 + NADH → Menaquinol 8 + NAD+  (cytosol)
   Genes: WP_011416265.1

6. NADPH Quinone Reductase (Menaquinone-8)
   H+ + Menaquinone 8 + NADPH → Menaquinol 8 + NADP+  (cytosol)
   Genes: WP_011416265.1

7. Nitrate reductase (Ubiquinol-8) (periplasm)
   2 H+ [cytosol] + Nitrate [cytosol] + Ubiquinol-8 [cytosol] → H2O [cytosol] + Nitrite [cytosol] + Ubiquinone-8 [cytosol] + 2 H+ [periplasm]

8. Nitrite Reductase (NADH), EC 1.7.1.4
   5 H+ + 3 NADH + Nitrite → 2 H2O + 3 NAD+ + Ammonium  (cytosol)
   Genes: WP_041585060.1

9. Thioredoxin reductase (NADPH), EC 1.8.1.9
   H+ + NADPH + Oxidized thioredoxin → NADP+ + Reduced thioredoxin  (cytosol)
   Genes: WP_011416156.1 or WP_041585827.1

10. Thiosulfate Dehydrogenase ubiquinone 8  periplasm
   Ubiquinol-8 [cytosol] + 2 H+ [periplasm] + Thiosulfate [periplasm] → 2 H+ [cytosol] + Ubiquinone-8 [cytosol] + Hydrogen sulfide [periplasm] + Sulfite [periplasm]

Subsystem: Oxidative Phosphorylation